One subsystem of KBase model GCF_000940845.1, a genome-scale metabolic model of Propionibacterium freudenreichii subsp. freudenreichii: 7 reactions and 6 genes.
The model file names no subsystems; reactions are grouped by the subsystem or pathway that their identifiers have in BiGG, VMH, KEGG or MetaCyc, so a group may be only a fragment of its pathway.

1. (S)-malate:NAD+ oxidoreductase, EC 1.1.1.299, 1.1.1.37
   NAD + L-Malate <-> NADH + Oxaloacetate + H+  (cytosol)
   Genes: RM25_RS03175

2. acetyl-CoA:oxaloacetate C-acetyltransferase (thioester-hydrolysing), EC 2.3.3.1, 2.3.3.16, 2.3.3.3
   H2O + Acetyl-CoA + Oxaloacetate -> CoA + H+ + Citrate  (cytosol)
   Genes: RM25_RS00625 and RM25_RS11475

3. citrate hydro-lyase (cis-aconitate-forming), EC 4.2.1.3, 4.2.1.4
   Citrate <-> H2O + cis-Aconitate  (cytosol)
   Genes: acnA

4. isocitrate hydro-lyase (cis-aconitate-forming), EC 4.2.1.3
   Isocitrate <-> H2O + cis-Aconitate  (cytosol)
   Genes: acnA

5. (S)-malate hydro-lyase (fumarate-forming), EC 4.2.1.2
   L-Malate <-> H2O + Fumarate  (cytosol)
   Genes: fumC

6. Isocitrate:NADP+ oxidoreductase (decarboxylating), EC 1.1.1.42
   NADP + Isocitrate <-> NADPH + H+ + Oxalosuccinate  (cytosol)
   Genes: RM25_RS03180

7. oxalosuccinate carboxy-lyase (2-oxoglutarate-forming), EC 1.1.1.42, 4.1.1.-
   H+ + Oxalosuccinate -> CO2 + 2-Oxoglutarate  (cytosol)
   Genes: RM25_RS03180

Subsystem: Citrate cycle (TCA cycle)